Model Exported from COBRA Toolbox (emilpaulitz/PCM): pseudo reaction
Organism: an organism or community that the file does not name
15 reactions.

reaction | equation | compartment | EC | gene rule | PMID
PigmentPool (biomass) | 0.1305 beta-Carotene + [PR010401] Chlorophyll_a + 0.3212 [PR010401] Chlorophyll_b + 0.0112 Zeaxanthin + 0.0112 Antheraxanthin + 0.1497 Lutein + 0.0596 neoxanthin + 0.0112 Violaxanthin + 0.1 epsilon-Carotene + 0.1 7,8-Dihydro-beta-carotene + 0.1 (3Z)-Phytochromobilin => Pigments | chloroplast | - | - | -
BiomassRxn (biomass) | 5 H2O, water + 10 Adenosine 5-triphosphate + NAD+ + 6 NADPH + 2.5 O2, oxygen + Glucose + 5 H+, proton + Pigments + Proteins + Lipid + Starch, X+5 glucose units + Secondary metabolites and precursors prod. in chloroplast + Nucleotides lump metabolite => 5 NADP+ + 10 Adenosine 5-diphosphate + 10 Orthophosphate | chloroplast | - | - | -
ProteinPool (biomass) | 0.252 L-Glutamyl-tRNA(Glu) + 0.301 L-Alanyl-tRNA + 0.262 L-Arginyl-tRNA(Arg) + 0.073 L-Cysteinyl-tRNA(Cys) + 0.267 Glycyl-tRNA(Gly) + 0.341 L-Seryl-tRNA(Ser) + 0.225 L-Lysyl-tRNA + 0.094 L-Methionyl-tRNA + 0.162 L-Asparaginyl-tRNA(Asn) + 0.194 L-Isoleucyl-tRNA(Ile) + 0.257 L-Valyl-tRNA(Val) + 0.209 L-Aspartyl-tRNA(Asp) + 0.105 L-Tyrosyl-tRNA(Tyr) + 0.502 L-Tryptophanyl-tRNA(Trp) + 0.122 L-Prolyl-tRNA(Pro) + 0.147 Glutaminyl-tRNA + 0.094 L-Histidyl-tRNA(His) + 0.377 L-Leucyl-tRNA + 0.156 L-Phenylalanyl-tRNA(Phe) + 0.192 L-Threonyl-tRNA(Thr) => 0.252 tRNA(Glu) + Proteins + 0.301 tRNA(Ala) + 0.262 tRNA(Arg) + 0.073 tRNA(Cys) + 0.267 tRNA(Gly) + 0.341 tRNA(Ser) + 0.225 tRNA(Lys) + 0.094 tRNA(Met) + 0.162 tRNA(Asn) + 0.194 tRNA(Ile) + 0.257 tRNA(Val) + 0.209 tRNA(Asp) + 0.105 tRNA(Tyr) + 0.502 tRNA(Trp) + 0.122 tRNA(Pro) + 0.147 tRNA(Gln) + 0.094 tRNA(His) + 0.377 tRNA(Leu) + 0.156 tRNA(Phe) + 0.192 tRNA(Thr) | chloroplast | - | - | -
Magnesium Exchange | Magnesium_cation [cytosol] <=> Magnesium_cation [chloroplast] | several | - | - | -
Convert general glucose to alpha-glucose | Glucose => alpha-D-Glucose | chloroplast | - | - | -
Convert general glucose to beta-glucose | Glucose => beta-D-Glucose | chloroplast | - | - | -
ATP pyrophosphohydrolase | H2O, water + Adenosine 5-triphosphate => Diphosphate, Pyrophosphate + Adenosine 5-monophosphate + H+, proton | chloroplast | 3.1.4.1, 3.6.1.8, 3.6.1.9 | - | -
NADPH:NAD+ oxidoreductase | NAD+ + NADPH <=> NADH + NADP+ | chloroplast | 1.6.1.1, 1.6.1.2, 1.6.1.3 | - | -
nucelotidePool (biomass) | 0.31 dATP + 0.18 dGTP + 0.16 dTTP + 0.19 dCTP + 0.16 dUTP <=> Nucleotides lump metabolite | chloroplast | - | - | -
Pool for B6 vitamers | Pyridoxamine phosphate + Pyridoxal phosphate + Pyridoxine phosphate + Pyridoxine + Pyridoxal + Pyridoxamine <=> B6 vitamers | chloroplast | - | - | -
precursorPool (biomass) | 0.1 Glutathione [chloroplast] + 0.1 5,6,7,8-Tetrahydrofolate [chloroplast] + 0.1 Geranyl_diphosphate [chloroplast] + 0.1 Geranylgeranyl_diphosphate [chloroplast] + 0.1 Tetrahydropteroyltri-L-glutamate [chloroplast] + 0.1 Plastoquinone-9 [chloroplast] + 0.1 Xanthoxin [cytosol] + 0.1 4-Aminobenzoate; p-ABA [cytosol] + 0.1 trans-Zeatin riboside [cytosol] + 0.1 FMN; Riboflavin-5-phosphate [chloroplast] + 0.1 FAD; Flavin adenine dinucleotide [chloroplast] + 0.1 Riboflavin [cytosol] + 0.1 Thiamin monophosphate [chloroplast] + 0.1 S-Sulfo-L-cysteine [chloroplast] + 0.1 Phylloquinone [chloroplast] + 0.1 Isoprene [chloroplast] + 0.1 Isochorismate [cytosol] + 0.1 Strigol [cytosol] + 0.1 ent-Kaurene [cytosol] + 0.1 alpha-Tocopherol [cytosol] + B6 vitamers [chloroplast] + 0.1 Melatonin precursor export pseudo metabolite [chloroplast] <=> Secondary metabolites and precursors prod. in chloroplast [chloroplast] | several | - | - | -
Boundary reactions, chloroplast, leaves the system: H+, proton; H2O, water; (2E,4E,6E)-7-Hydroxy-4-methylhepta-2,4,6-trienal; beta-Ionone.